One subsystem of Path2Models BMID000000140987, a genome-scale metabolic model of Staphylococcus aureus subsp. aureus VC40: 26 reactions and 22 genes.
The model assigns no subsystems; reactions are grouped by the KEGG pathway of their KEGG reaction, so a group may be only a fragment of its pathway. Arrows are two-way because the pipeline did not curate directions.

reaction | equation | compartment | EC | gene rule | PMID
5-phosphoribosylamine:diphosphate phospho-alpha-D-ribosyltransferase (glutamate-amidating) | H2O + L-glutamine zwitterion + 5-phosphoribosyl diphosphate <=> diphosphate(3-) + 5-phosphonato-D-ribosylaminium(1-) + L-glutamate | intracellular | 2.4.2.14 | SAVC_04515 | -
hydrogen-carbonate:L-glutamine amido-ligase (ADP-forming, carbamate-phosphorylating) | H2O + 2 ATP + L-glutamine zwitterion + bicarbonate <=> 2 H(+) + carbamoyl phosphate(2-) + 2 ADP + L-glutamate + phosphate | intracellular | 6.3.5.5 | SAVC_05175 or SAVC_05180 | -
carbamoyl-phosphate:L-aspartate carbamoyltransferase | H(+) + N-carbamoyl-L-aspartate(2-) + phosphate <=> carbamoyl phosphate(2-) + L-aspartate(1-) | intracellular | 2.1.3.2 | SAVC_05165 | -
IMP:L-aspartate ligase (GDP-forming) | H(+) + IMP(2-) + L-aspartate(1-) + GTP <=> 2 H(+) + GDP(2-) + N(6)-(1,2-dicarboxylatoethyl)-AMP(4-) + phosphate | intracellular | 6.3.4.4 | SAVC_00085 | -
N6-(1,2-dicarboxyethyl)AMP AMP-lyase (fumarate-forming) | AMP + fumarate(2-) <=> N(6)-(1,2-dicarboxylatoethyl)-AMP(4-) | intracellular | 4.3.2.2 | SAVC_08800 | -
L-Asparagine amidohydrolase | NH4(+) + L-aspartate(1-) <=> L-asparagine zwitterion + H2O | intracellular | 3.5.1.1, 3.5.1.38, 3.5.5.4 | SAVC_06640 | -
L-aspartate:ammonia ligase (AMP-forming) | H(+) + diphosphate(3-) + AMP + L-asparagine zwitterion <=> NH4(+) + ATP + L-aspartate(1-) | intracellular | 6.3.1.1, 6.3.5.4 | SAVC_06640 | -
L-Citrulline:L-aspartate ligase (AMP-forming) | H(+) + diphosphate(3-) + AMP + (N(omega)-L-arginino)succinate(1-) <=> L-citrulline zwitterion + ATP + L-aspartate(1-) | intracellular | 6.3.4.5 | SAVC_03980 | -
L-aspartate:L-glutamine amido-ligase (AMP-forming) | H2O + ATP + L-glutamine zwitterion + L-aspartate(1-) <=> H(+) + diphosphate(3-) + AMP + L-asparagine zwitterion + L-glutamate | intracellular | 6.3.5.4 | SAVC_06640 or SAVC_01945 or SAVC_01950 | -
L-Glutamate:NADP+ oxidoreductase (transaminating) | H(+) + 2-oxoglutarate + L-glutamine zwitterion + NADPH <=> NADP(+) + 2 L-glutamate | intracellular | 1.4.1.13 | SAVC_01945 or SAVC_01950 or SAVC_03965 | -
L-glutamate:NAD+ oxidoreductase (transaminating) | H(+) + NADH(2-) + 2-oxoglutarate + L-glutamine zwitterion <=> NAD(+) + 2 L-glutamate | intracellular | 1.4.1.14 | SAVC_01945 or SAVC_01950 or SAVC_03965 | -
L-glutamate:NAD+ oxidoreductase (deaminating) | H2O + NAD(+) + L-glutamate <=> H(+) + NADH(2-) + NH4(+) + 2-oxoglutarate | intracellular | 1.4.1.2, 1.4.1.3, 1.4.1.4 | SAVC_03965 or SAVC_01945 or SAVC_01950 | -
4-aminobutanoate:2-oxoglutarate aminotransferase | 4-oxobutanoate + L-glutamate <=> 4-aminobutanoate + 2-oxoglutarate | intracellular | 2.6.1.19 | SAVC_11890 | -
4-aminobutyrate transaminase (pyruvate dependent) | 4-oxobutanoate + L-alanine zwitterion <=> 4-aminobutanoate + pyruvate | intracellular | 2.6.1.-, 2.6.1.96 | SAVC_11890 | -
L-Alanine:NAD+ oxidoreductase (deaminating) | H2O + L-alanine zwitterion + NAD(+) <=> H(+) + NADH(2-) + NH4(+) + pyruvate | intracellular | 1.4.1.1 | SAVC_06450 or SAVC_07755 | -
(S)-1-pyrroline-5-carboxylate:NAD+ oxidoreductase | 2 H2O + (S)-1-pyrroline-5-carboxylate + NAD(+) <=> H(+) + NADH(2-) + L-glutamate | intracellular | 1.5.1.-, 1.5.1.12 | SAVC_11650 | -
L-Glutamate:ammonia ligase (ADP-forming) | H(+) + L-glutamine zwitterion + ADP + phosphate <=> NH4(+) + ATP + L-glutamate | intracellular | 6.3.1.2 | SAVC_05740 | -
(S)-1-pyrroline-5-carboxylate:NADP+ oxidoreductase | 2 H2O + (S)-1-pyrroline-5-carboxylate + NADP(+) <=> H(+) + NADPH + L-glutamate | intracellular | 1.5.1.12 | SAVC_11650 | -
L-glutamine:D-fructose-6-phosphate isomerase (deaminating) | L-glutamine zwitterion + beta-D-fructofuranose 6-phosphate(2-) <=> 2-ammonio-2-deoxy-D-glucopyranose 6-phosphate(1-) + L-glutamate | intracellular | 2.6.1.16 | SAVC_09640 or SAVC_02435 or SAVC_09875 | -
L-Glutamine amidohydrolase | H2O + L-glutamine zwitterion <=> NH4(+) + L-glutamate | intracellular | 1.4.1.13, 1.4.7.1, 3.5.1.2, 3.5.1.38, 4.3.3.6, 6.3.5.4, 6.3.5.5 | SAVC_05740 | -
L-Glutamate:NADP+ oxidoreductase (deaminating) | H2O + NADP(+) + L-glutamate <=> H(+) + NH4(+) + 2-oxoglutarate + NADPH | intracellular | 1.4.1.13, 1.4.1.2, 1.4.1.3, 1.4.1.4 | SAVC_01945 or SAVC_01950 or SAVC_03965 | -
L-Alanine:2-oxoglutarate aminotransferase | pyruvate + L-glutamate <=> 2-oxoglutarate + L-alanine zwitterion | intracellular | 2.6.1.2 | SAVC_06450 or SAVC_07755 | -
L-Alanine:glyoxylate aminotransferase | pyruvate + glycine <=> L-alanine zwitterion + glyoxylate | intracellular | 2.6.1.44 | SAVC_06450 or SAVC_07755 | -
L-alanine:oxaloacetate aminotransferase | pyruvate + L-aspartate(1-) <=> L-alanine zwitterion + oxaloacetate | intracellular | 2.6.1.12 | SAVC_06450 or SAVC_07755 | -
Carbon-dioxide:ammonia ligase (ADP-forming,carbamate-phosphorylating) | 3 H(+) + carbamoyl phosphate(2-) + 2 ADP + phosphate <=> CO(2) + NH4(+) + H2O + 2 ATP | intracellular | 6.3.4.16 | SAVC_05000 or SAVC_12040 | -
2-(Nomega-L-arginino)succinate arginine-lyase (fumarate-forming) | L-argininium(1+) + fumarate(2-) <=> (N(omega)-L-arginino)succinate(1-) | intracellular | 4.3.2.1 | SAVC_03975 | -

Genes: SAVC_04515, SAVC_08800, SAVC_00085, SAVC_05175, SAVC_05180, SAVC_05165, SAVC_06640, SAVC_03980, SAVC_03975, SAVC_06450, SAVC_07755, SAVC_01945, SAVC_01950, SAVC_03965, SAVC_11890, SAVC_05740, SAVC_11650, SAVC_09640, SAVC_02435, SAVC_09875, SAVC_05000, SAVC_12040

Subsystem: Alanine, aspartate and glutamate metabolism